Cardiolipin Biosynthesis CL(13:0/i-21:0/24:0/i-24:0) (SMP0198721)

Organism: Homo sapiens
Category: Metabolic

Summary:
Cardiolipin (CL) is an important component of the inner mitochondrial membrane where it constitutes about 20% of the total lipid composition. It is essential for the optimal function of numerous enzymes that are involved in mitochondrial energy metabolism (Wikipedia). Cardiolipin biosynthesis occurs mainly in the mitochondria, but there also exists an alternative synthesis route for CDP-diacylglycerol that takes place in the endoplasmic reticulum. This second route may supplement this pathway. All membrane-localized enzymes are coloured dark green in the image. First, dihydroxyacetone phosphate (or glycerone phosphate) from glycolysis is used by the cytosolic enzyme glycerol-3-phosphate dehydrogenase [NAD(+)] to synthesize sn-glycerol 3-phosphate. Second, the mitochondrial outer membrane enzyme glycerol-3-phosphate acyltransferase esterifies an acyl-group to the sn-1 position of sn-glycerol 3-phosphate to form 1-acyl-sn-glycerol 3-phosphate (lysophosphatidic acid or LPA). Third, the enzyme 1-acyl-sn-glycerol-3-phosphate acyltransferase converts LPA into phosphatidic acid (PA or 1,2-diacyl-sn-glycerol 3-phosphate) by esterifying an acyl-group to the sn-2 position of the glycerol backbone. PA is then transferred to the inner mitochondrial membrane to continue cardiolipin synthesis. Fourth, magnesium-dependent phosphatidate cytidylyltransferase catalyzes the conversion of PA into CDP-diacylglycerol. Fifth, CDP-diacylglycerol--glycerol-3-phosphate 3-phosphatidyltransferase synthesizes phosphatidylglycerophosphate (PGP). Sixth, phosphatidylglycerophosphatase and protein-tyrosine phosphatase dephosphorylates PGP to form phosphatidylglycerol (PG). Last, cardiolipin synthase catalyzes the synthesis of cardiolipin by transferring a phosphatidyl group from a second CDP-diacylglycerol to PG. It requires a divalent metal cation cofactor.

References:
PMID 16678169, PMID 21173190, PMID 22409430, PMID 16460752, PMID 24549054, PMID 7772607, PMID 14702039, PMID 17974005